KBase model GCF_000270205.1: Purine metabolism
Organism: Candidatus Arthromitus sp. SFB-mouse-Japan
36 reactions and 17 genes.
The model file names no subsystems; reactions are grouped by the subsystem or pathway that their identifiers have in BiGG, VMH, KEGG or MetaCyc, so a group may be only a fragment of its pathway.

1. inosine:phosphate alpha-D-ribosyltransferase (rxn01358_c0), EC 2.4.2.1, 2.4.2.15
   Phosphate + Inosine <-> HYXN + Ribose 1-phosphate  (cytosol)
   Genes: SFBM_RS01940
   KEGG R01863

2. IMP:diphosphate phospho-D-ribosyltransferase (rxn00836_c0), EC 2.4.2.8
   PRPP + HYXN -> PPi + H+ + IMP  (cytosol)
   Genes: SFBM_RS07365
   KEGG R01132

3. IMP:L-aspartate ligase (GDP-forming) (rxn00838_c0), EC 6.3.4.4
   GTP + L-Aspartate + IMP -> Phosphate + GDP + 2 H+ + Adenylosuccinate  (cytosol)
   Genes: SFBM_RS05775
   KEGG R01135

4. N6-(1,2-dicarboxyethyl)AMP AMP-lyase (fumarate-forming) (rxn00800_c0), EC 4.3.2.2
   Adenylosuccinate <-> AMP + Fumarate  (cytosol)
   Genes: SFBM_RS05765
   KEGG R01083

5. 1-(5'-Phosphoribosyl)-5-amino-4-(N-succinocarboxamide)-imidazole AMP-lyase (rxn03136_c0), EC 4.3.2.2
   SAICAR <-> H+ + Fumarate + AICAR  (cytosol)
   Genes: SFBM_RS05765
   KEGG R04559

6. IMP:NAD+ oxidoreductase (rxn00834_c0), EC 1.1.1.205
   H2O + NAD + IMP <-> NADH + H+ + XMP  (cytosol)
   Genes: SFBM_RS03355
   KEGG R01130

7. Xanthosine-5'-phosphate:L-glutamine amido-ligase (AMP-forming) (rxn00917_c0), EC 6.3.5.2
   H2O + ATP + L-Glutamine + XMP -> PPi + AMP + L-Glutamate + 3 H+ + GMP  (cytosol)
   Genes: SFBM_RS03365
   KEGG R01231

8. ATP:GMP phosphotransferase (rxn00239_c0), EC 2.7.4.8
   ATP + H+ + GMP <-> ADP + GDP  (cytosol)
   Genes: SFBM_RS03140
   KEGG R00332

9. Deoxyinosine:orthophosphate ribosyltransferase (rxn01985_c0), EC 2.4.2.1, 2.4.2.4
   Phosphate + Deoxyinosine <-> HYXN + deoxyribose-1-phosphate  (cytosol)
   Genes: SFBM_RS01940
   KEGG R02748

10. Deoxyadenosine:orthophosphate ribosyltransferase (rxn01859_c0), EC 2.4.2.1
   Phosphate + Deoxyadenosine <-> Adenine + deoxyribose-1-phosphate  (cytosol)
   Genes: SFBM_RS01940
   KEGG R02557

11. Adenine aminohydrolase (rxn00926_c0), EC 3.5.4.2
   H2O + H+ + Adenine -> NH3 + HYXN  (cytosol)
   Genes: SFBM_RS00895 and SFBM_RS06410
   KEGG R01244

12. AMP:diphosphate phospho-D-ribosyltransferase (rxn00139_c0), EC 2.4.2.7, 2.4.2.8
   PRPP + Adenine -> PPi + AMP + H+  (cytosol)
   Genes: SFBM_RS04470
   KEGG R00190

13. Adenosine:phosphate alpha-D-ribosyltransferase (rxn01138_c0), EC 2.4.2.1
   Phosphate + Adenosine <-> Adenine + Ribose 1-phosphate  (cytosol)
   Genes: SFBM_RS01940
   KEGG R01561

14. guanosine:phosphate alpha-D-ribosyltransferase (rxn01548_c0), EC 2.4.2.1, 2.4.2.15
   Phosphate + Guanosine <-> Guanine + Ribose 1-phosphate  (cytosol)
   Genes: SFBM_RS01940
   KEGG R02147

15. GMP:diphosphate 5-phospho-alpha-D-ribosyltransferase (rxn00915_c0), EC 2.4.2.22, 2.4.2.7, 2.4.2.8
   PRPP + Guanine -> PPi + H+ + GMP  (cytosol)
   Genes: SFBM_RS07365
   KEGG R01229

16. Deoxyguanosine:orthophosphate ribosyltransferase (rxn01446_c0), EC 2.4.2.1, 2.4.2.4
   Phosphate + Deoxyguanosine <-> Guanine + deoxyribose-1-phosphate  (cytosol)
   Genes: SFBM_RS01940
   KEGG R01969

17. Xanthosine:orthophosphate ribosyltransferase (rxn01649_c0), EC 2.4.2.-, 2.4.2.1
   Phosphate + Xanthosine <-> XAN + Ribose 1-phosphate  (cytosol)
   Genes: SFBM_RS01940
   KEGG R02297

18. XMP:pyrophosphate phosphoribosyltransferase (rxn01544_c0), EC 2.4.2.22, 2.4.2.8
   PRPP + XAN -> PPi + H+ + XMP  (cytosol)
   Genes: SFBM_RS07365
   KEGG R02142

19. ATP:AMP phosphotransferase (rxn00097_c0), EC 2.7.4.3
   ATP + AMP + H+ <-> 2 ADP  (cytosol)
   Genes: SFBM_RS07065
   KEGG R00127

20. rxn04457 (rxn04457_c0)
   5-Hydroxy-2-oxo-4-ureido-2,5-dihydro-1H-imidazole-5-carboxylate -> CO2 + (R)-Allantoin  (cytosol)
   KEGG R06605

21. ATP:deoxyguanosine 5'-phosphotransferase (rxn01444_c0), EC 2.7.1.113
   ATP + Deoxyguanosine <-> ADP + H+ + dGMP  (cytosol)
   Genes: SFBM_RS01935
   KEGG R01967

22. ATP:(d)GMP phosphotransferase (rxn01509_c0), EC 2.7.4.12, 2.7.4.8
   ATP + H+ + dGMP <-> ADP + dGDP  (cytosol)
   Genes: SFBM_RS03140
   KEGG R02090

23. ADPribose ribophosphohydrolase (rxn00775_c0), EC 3.6.1.-, 3.6.1.13, 3.6.1.21
   H2O + ADPribose -> AMP + 2 H+ + ribose-5-phosphate  (cytosol)
   Genes: SFBM_RS05820
   KEGG R01054_C00117xC03736

24. Ribose-5-phosphate:ammonia ligase (ADP-forming) (rxn00774_c0), EC 6.3.4.7
   ATP + NH3 + ribose-5-phosphate -> ADP + Phosphate + H+ + 5-Phosphoribosylamine  (cytosol)
   KEGG R01053

25. 5-Phospho-D-ribosylamine:glycine ligase (ADP-forming) (rxn02895_c0), EC 6.3.4.13
   ATP + Glycine + 5-Phosphoribosylamine -> ADP + Phosphate + H+ + GAR  (cytosol)
   KEGG R04144

26. 10-Formyltetrahydrofolate:5'-phosphoribosylglycinamide formyltransferase (rxn03004_c0), EC 2.1.2.2
   10-Formyltetrahydrofolate + GAR -> H+ + Tetrahydrofolate + N-Formyl-GAR  (cytosol)
   KEGG R04325

27. 5'-Phosphoribosylformylglycinamide:L-glutamine amido-ligase (ADP-forming) (rxn03084_c0), EC 6.3.5.3
   H2O + ATP + L-Glutamine + N-Formyl-GAR -> ADP + Phosphate + L-Glutamate + H+ + 5'-Phosphoribosylformylglycinamidine  (cytosol)
   KEGG R04463

28. 2-(Formamido)-N1-(5-phosphoribosyl)acetamidine cyclo-ligase (ADP-forming) (rxn02937_c0), EC 6.3.3.1
   ATP + 5'-Phosphoribosylformylglycinamidine -> ADP + Phosphate + H+ + AIR  (cytosol)
   KEGG R04208

29. ATP:deoxyadenosine 5'-phosphotransferase (rxn01508_c0), EC 2.7.1.76
   ATP + Deoxyadenosine <-> ADP + H+ + dAMP  (cytosol)
   Genes: SFBM_RS01935
   KEGG R02089

30. ATP:dAMP phosphotransferase (rxn01127_c0), EC 2.7.4.11, 2.7.4.3
   ATP + H+ + dAMP <-> ADP + dADP  (cytosol)
   Genes: SFBM_RS07065
   KEGG R01547

31. ATP:GTP 3'-diphosphotransferase (rxn00303_c0), EC 2.7.6.5
   ATP + GTP <-> AMP + 2 H+ + Guanosine 5'-triphosphate,3'-diphosphate  (cytosol)
   Genes: SFBM_RS04465 or SFBM_RS06880
   KEGG R00429

32. ATP diphosphate-lyase (cyclizing; 3',5'-cyclic-AMP-forming) (rxn00065_c0), EC 4.6.1.1
   ATP -> PPi + H+ + cAMP  (cytosol)
   Genes: SFBM_RS01915 or SFBM_RS01915
   KEGG R00089

33. 2',3'-Cyclic AMP 3'-nucleotidohydrolase (rxn02521_c0), EC 3.1.4.16
   H2O + 2',3'-Cyclic AMP -> H+ + 3'-AMP  (cytosol)
   Genes: SFBM_RS03400
   KEGG R03537

34. 2',3'-Cyclic GMP 3'-nucleotidohydrolase (rxn03483_c0), EC 3.1.4.16
   H2O + 2',3'-Cyclic GMP -> H+ + Gp  (cytosol)
   Genes: SFBM_RS03400
   KEGG R05135

35. xanthine:NAD+ oxidoreductase (rxn01522_c0), EC 1.1.1.204, 1.17.1.4
   NADH + H+ + Urate -> H2O + NAD + XAN  (cytosol)
   KEGG R02103

36. (S)-ureidoglycolate amidohydrolase (decarboxylating) (rxn00327_c0), EC 3.5.1.116, 3.5.3.19
   CO2 + 2 NH3 + Glyoxalate -> H2O + 2 H+ + Ureidoglycolate  (cytosol)
   KEGG R00469